Transport, ABC system in an organism or community that the file does not name
Subsystem of 17453 (SBRG/Pseudomonas_putida_GEMs), a genome-scale metabolic model of an organism or community that the file does not name. It holds 51 reactions and 64 genes.
The model file names no subsystems; reactions are grouped by the subsystem or pathway that their identifiers have in BiGG, VMH, KEGG or MetaCyc, so a group may be only a fragment of its pathway.

- 1 3 Diaminopropane [compartment p] + ATP [cytosol] + H2O [cytosol] => 1 3 Diaminopropane [cytosol] + ADP [cytosol] + H+ [cytosol] + Phosphate [cytosol]. 1 3 diaminopromane transport via ABC system periplasm, no gene assigned.
- 1,5-Diaminopentane [compartment p] + ATP [cytosol] + H2O [cytosol] => 1,5-Diaminopentane [cytosol] + ADP [cytosol] + H+ [cytosol] + Phosphate [cytosol]. cadaverine transport via ABC system periplasm, no gene assigned.
- 4-Aminobutanoate [compartment p] + ATP [cytosol] + H2O [cytosol] => 4-Aminobutanoate [cytosol] + ADP [cytosol] + H+ [cytosol] + Phosphate [cytosol]. GABA transport via ABC system periplasm, encoded by PP_3814 and PP_3815 and PP_3816 and PP_3817.
- Cis 4 Hydroxy D proline [compartment p] + ATP [cytosol] + H2O [cytosol] => Cis 4 Hydroxy D proline [cytosol] + ADP [cytosol] + H+ [cytosol] + Phosphate [cytosol]. cis 4 Hydroxy D proline transport via ABC system, encoded by PP_1259.
- Trans 4 Hydroxy L proline [compartment p] + ATP [cytosol] + H2O [cytosol] => Trans 4 Hydroxy L proline [cytosol] + ADP [cytosol] + H+ [cytosol] + Phosphate [cytosol]. trans 4 Hydroxy D proline transport via ABC system, encoded by PP_1259.
- 5-Aminopentanoate [compartment p] + ATP [cytosol] + H2O [cytosol] => 5-Aminopentanoate [cytosol] + ADP [cytosol] + H+ [cytosol] + Phosphate [cytosol]. D amino valeric acid transport via ABC system periplasm, encoded by PP_1137 and PP_1138 and PP_1139 and PP_1140 and PP_1141.
- 5-Oxoproline [compartment p] + ATP [cytosol] + H2O [cytosol] => 5-Oxoproline [cytosol] + ADP [cytosol] + H+ [cytosol] + Phosphate [cytosol]. L oxoproline transport via ABC system, no gene assigned.
- Agmatine [compartment p] + ATP [cytosol] + H2O [cytosol] => ADP [cytosol] + Agmatine [cytosol] + H+ [cytosol] + Phosphate [cytosol]. agmatine transport via ABC system periplasm, no gene assigned.
- L-alanine-L-glutamate [compartment p] + ATP [cytosol] + H2O [cytosol] => L-alanine-L-glutamate [cytosol] + ADP [cytosol] + H+ [cytosol] + Phosphate [cytosol]. L Alaninylglutamate LalaLglu transport via ABC system periplasm, encoded by (PP_0882 or PP_0884 or PP_0885) and PP_0881 and PP_0880 and PP_0879 and PP_0878.
- L alaninylhistidine [compartment p] + ATP [cytosol] + H2O [cytosol] => ADP [cytosol] + L alaninylhistidine [cytosol] + H+ [cytosol] + Phosphate [cytosol]. L Alaninylhistidine Ala His transport via ABC system periplasm, encoded by (PP_0882 or PP_0884 or PP_0885) and PP_0881 and PP_0880 and PP_0879 and PP_0878.
- L alaninylleucine [compartment p] + ATP [cytosol] + H2O [cytosol] => ADP [cytosol] + L alaninylleucine [cytosol] + H+ [cytosol] + Phosphate [cytosol]. L Alaninylleucine Ala Leu transport via ABC system periplasm, encoded by (PP_0882 or PP_0884 or PP_0885) and PP_0881 and PP_0880 and PP_0879 and PP_0878.
- L alaninylthreonine [compartment p] + ATP [cytosol] + H2O [cytosol] => ADP [cytosol] + L alaninylthreonine [cytosol] + H+ [cytosol] + Phosphate [cytosol]. L Alaninylthreonine Ala thr transport via ABC system periplasm, encoded by (PP_0882 or PP_0884 or PP_0885) and PP_0881 and PP_0880 and PP_0879 and PP_0878.
- L alaninyltryptophan [compartment p] + ATP [cytosol] + H2O [cytosol] => ADP [cytosol] + L alaninyltryptophan [cytosol] + H+ [cytosol] + Phosphate [cytosol]. L Alaninyltryptophan Ala Trp transport via ABC system periplasm, encoded by (PP_0882 or PP_0884 or PP_0885) and PP_0881 and PP_0880 and PP_0879 and PP_0878.
- ATP [cytosol] + Beta alanylL alanine [compartment p] + H2O [cytosol] => ADP [cytosol] + Beta alanylL alanine [cytosol] + H+ [cytosol] + Phosphate [cytosol]. beta alanyl L alanine transport via ABC system periplasm, encoded by (PP_0882 or PP_0884 or PP_0885) and PP_0881 and PP_0880 and PP_0879 and PP_0878.
- ATP [cytosol] + Beta alanyl beta alanine [compartment p] + H2O [cytosol] => ADP [cytosol] + Beta alanyl beta alanine [cytosol] + H+ [cytosol] + Phosphate [cytosol]. beta alanyl beta alanine transport via ABC system periplasm, encoded by (PP_0882 or PP_0884 or PP_0885) and PP_0881 and PP_0880 and PP_0879 and PP_0878.
- ATP [cytosol] + Beta alanylL glycine [compartment p] + H2O [cytosol] => ADP [cytosol] + Beta alanylL glycine [cytosol] + H+ [cytosol] + Phosphate [cytosol]. beta alanyl L glycine transport via ABC system periplasm, encoded by (PP_0882 or PP_0884 or PP_0885) and PP_0881 and PP_0880 and PP_0879 and PP_0878.
- ATP [cytosol] + Beta alanylL leucine [compartment p] + H2O [cytosol] => ADP [cytosol] + Beta alanylL leucine [cytosol] + H+ [cytosol] + Phosphate [cytosol]. beta alanyl L leucine transport via ABC system periplasm, encoded by (PP_0882 or PP_0884 or PP_0885) and PP_0881 and PP_0880 and PP_0879 and PP_0878.
- ATP [cytosol] + Beta Alaninamide [compartment p] + H2O [cytosol] => ADP [cytosol] + Beta Alaninamide [cytosol] + H+ [cytosol] + Phosphate [cytosol]. beta alanyl L alanine transport via ABC system periplasm, encoded by (PP_0882 or PP_0884 or PP_0885) and PP_0881 and PP_0880 and PP_0879 and PP_0878.
- ATP [cytosol] + L-Carnosine [compartment p] + H2O [cytosol] => ADP [cytosol] + L-Carnosine [cytosol] + H+ [cytosol] + Phosphate [cytosol]. Carnosine transport via ABC system periplasm, encoded by (PP_0882 or PP_0884 or PP_0885) and PP_0881 and PP_0880 and PP_0879 and PP_0878.
- ATP [cytosol] + Choline sulfate [compartment p] + H2O [cytosol] => ADP [cytosol] + Choline sulfate [cytosol] + H+ [cytosol] + Phosphate [cytosol]. Choline sulfate ABC transporter, encoded by (PP_0075 and PP_0076) or (PP_0868 and (PP_0869 or PP_0871) and PP_0870).
- D-Arginine [compartment p] + ATP [cytosol] + H2O [cytosol] => ADP [cytosol] + D-Arginine [cytosol] + H+ [cytosol] + Phosphate [cytosol]. D arginine transport via ABC system periplasm, no gene assigned.
- D Asparagine [compartment p] + ATP [cytosol] + H2O [cytosol] => ADP [cytosol] + D Asparagine [cytosol] + H+ [cytosol] + Phosphate [cytosol]. D asparagine transport via ABC system periplasm, no gene assigned.
- ATP [cytosol] + 1 4 Diguanidinobutane [compartment p] + H2O [cytosol] => ADP [cytosol] + 1 4 Diguanidinobutane [cytosol] + H+ [cytosol] + Phosphate [cytosol]. 1 4 Diguanidinobutane transport via ABC system periplasm, no gene assigned.
- ATP [cytosol] + H2O [cytosol] + D Leucine [compartment p] => ADP [cytosol] + H+ [cytosol] + D Leucine [cytosol] + Phosphate [cytosol]. D leucine transport via ABC system periplasm, no gene assigned.
- ATP [cytosol] + H2O [cytosol] + D-Lysine [compartment p] => ADP [cytosol] + H+ [cytosol] + D-Lysine [cytosol] + Phosphate [cytosol]. D lysine transport via ABC system periplasm, encoded by (PP_0280 and PP_0281 and PP_0282 and PP_0283) or (PP_4483 and PP_4484 and PP_4485 and PP_4486) or (PP_3593 and PP_3594 and PP_3595 and PP_3597).
- ATP [cytosol] + N,N-Dimethylglycine [compartment p] + H2O [cytosol] => ADP [cytosol] + N,N-Dimethylglycine [cytosol] + H+ [cytosol] + Phosphate [cytosol]. Glycine betaine transport via ABC system periplasm, encoded by PP_0294 and PP_0295 and PP_0296.
- ATP [cytosol] + Dimethyl sulfone [compartment p] + H2O [cytosol] => ADP [cytosol] + Dimethyl sulfone [cytosol] + H+ [cytosol] + Phosphate [cytosol]. dimethyl sulfone transport via ABC system periplasm, encoded by (PP_0237 and PP_0240 and PP_0239) or (PP_0233 and PP_0232 and PP_0231).
- ATP [cytosol] + H2O [cytosol] + D-Ornithine [compartment p] => ADP [cytosol] + H+ [cytosol] + D-Ornithine [cytosol] + Phosphate [cytosol]. D Ornithine transport via ABC system periplasm, encoded by PP_0280 and PP_0281 and PP_0282 and PP_0283.
- ATP [cytosol] + H2O [cytosol] + D-Proline [compartment p] => ADP [cytosol] + H+ [cytosol] + Phosphate [cytosol] + D-Proline [cytosol]. D proline transport via ABC system periplasm, no gene assigned.
- ATP [cytosol] + H2O [cytosol] + D Valine [compartment p] => ADP [cytosol] + H+ [cytosol] + Phosphate [cytosol] + D Valine [cytosol]. D valine transport via ABC system periplasm, encoded by PP_4863 and PP_4864 and PP_4866 and PP_4867 and PP_4865.
- ATP [cytosol] + L glycinylglutamine [compartment p] + H2O [cytosol] => ADP [cytosol] + L glycinylglutamine [cytosol] + H+ [cytosol] + Phosphate [cytosol]. L Glycinylglutamine Gly Gln transport via ABC system periplasm, encoded by (PP_0882 or PP_0884 or PP_0885) and PP_0881 and PP_0880 and PP_0879 and PP_0878.
- ATP [cytosol] + L glycinylglutamate [compartment p] + H2O [cytosol] => ADP [cytosol] + L glycinylglutamate [cytosol] + H+ [cytosol] + Phosphate [cytosol]. L Glycinylglutamate Gly Glu transport via ABC system periplasm, encoded by (PP_0882 or PP_0884 or PP_0885) and PP_0881 and PP_0880 and PP_0879 and PP_0878.
- ATP [cytosol] + Glycylglycine [compartment p] + H2O [cytosol] => ADP [cytosol] + Glycylglycine [cytosol] + H+ [cytosol] + Phosphate [cytosol]. L Glycinilglycine Gly Gly transport via ABC system periplasm, encoded by (PP_0882 or PP_0884 or PP_0885) and PP_0881 and PP_0880 and PP_0879 and PP_0878.
- ATP [cytosol] + L Glycinylmethionine [compartment p] + H2O [cytosol] => ADP [cytosol] + L Glycinylmethionine [cytosol] + H+ [cytosol] + Phosphate [cytosol]. L Glycinylmethionine Gly Met transport via ABC system periplasm, encoded by (PP_0882 or PP_0884 or PP_0885) and PP_0881 and PP_0880 and PP_0879 and PP_0878.
- ATP [cytosol] + Glycylphenylalanine [compartment p] + H2O [cytosol] => ADP [cytosol] + Glycylphenylalanine [cytosol] + H+ [cytosol] + Phosphate [cytosol]. L Glycinilphenylalanin Gly Phe transport via ABC system periplasm, encoded by (PP_0882 or PP_0884 or PP_0885) and PP_0881 and PP_0880 and PP_0879 and PP_0878.
- ATP [cytosol] + L glycinylserine [compartment p] + H2O [cytosol] => ADP [cytosol] + L glycinylserine [cytosol] + H+ [cytosol] + Phosphate [cytosol]. L Glycinylserine Gly Ser transport via ABC system periplasm, encoded by (PP_0882 or PP_0884 or PP_0885) and PP_0881 and PP_0880 and PP_0879 and PP_0878.
- ATP [cytosol] + Guanidinoacetate [compartment p] + H2O [cytosol] => ADP [cytosol] + Guanidinoacetate [cytosol] + H+ [cytosol] + Phosphate [cytosol]. Guanidinoacetate transport via ABC system periplasm, no gene assigned.
- ATP [cytosol] + Delta Guanidinovaleric acid [compartment p] + H2O [cytosol] => ADP [cytosol] + Delta Guanidinovaleric acid [cytosol] + H+ [cytosol] + Phosphate [cytosol]. Guanidinovaleric acid transport via ABC system periplasm, no gene assigned.
- ATP [cytosol] + H2O [cytosol] + L-Homocysteine [compartment p] => ADP [cytosol] + H+ [cytosol] + L-Homocysteine [cytosol] + Phosphate [cytosol]. L hcys L transport via ABC system periplasm, no gene assigned.
- ATP [cytosol] + H2O [cytosol] + L histidinylglycine [compartment p] => ADP [cytosol] + H+ [cytosol] + L histidinylglycine [cytosol] + Phosphate [cytosol]. L Histidinylglycine His Gly transport via ABC system periplasm, encoded by (PP_0882 or PP_0884 or PP_0885) and PP_0881 and PP_0880 and PP_0879 and PP_0878.
- ATP [cytosol] + H2O [cytosol] + L histidinylhistidine [compartment p] => ADP [cytosol] + H+ [cytosol] + L histidinylhistidine [cytosol] + Phosphate [cytosol]. L Histidinylhistidine His His transport via ABC system periplasm, encoded by (PP_0882 or PP_0884 or PP_0885) and PP_0881 and PP_0880 and PP_0879 and PP_0878.
- ATP [cytosol] + H2O [cytosol] + Leucylleucine [compartment p] => ADP [cytosol] + H+ [cytosol] + Leucylleucine [cytosol] + Phosphate [cytosol]. L leucylleucine leuleu transport via ABC system periplasm, encoded by (PP_0882 or PP_0884 or PP_0885) and PP_0881 and PP_0880 and PP_0879 and PP_0878.
- ATP [cytosol] + H2O [cytosol] + D-Mannose [compartment p] => ADP [cytosol] + H+ [cytosol] + D-Mannose [cytosol] + Phosphate [cytosol]. mannose transport via ABC transporter, no gene assigned.
- N-Carbamoylputrescine [compartment p] + ATP [cytosol] + H2O [cytosol] => N-Carbamoylputrescine [cytosol] + ADP [cytosol] + H+ [cytosol] + Phosphate [cytosol]. Carbamoylputrescine transport via ABC system periplasm, no gene assigned.
- 2-Oxoarginine [compartment p] + ATP [cytosol] + H2O [cytosol] => 2-Oxoarginine [cytosol] + ADP [cytosol] + H+ [cytosol] + Phosphate [cytosol]. oxo arginine transport via ABC system periplasm, no gene assigned.
- ATP [cytosol] + H2O [cytosol] + Phenylacetaldehyde [compartment p] => ADP [cytosol] + H+ [cytosol] + Phenylacetaldehyde [cytosol] + Phosphate [cytosol]. Phenylacetaldehyde transport via ABC system periplasm, encoded by PP_3466 or (PP_2673 and PP_2676).
- ATP [cytosol] + H2O [cytosol] + Phenylethyl alcohol [compartment p] => ADP [cytosol] + H+ [cytosol] + Phenylethyl alcohol [cytosol] + Phosphate [cytosol]. phenylethylethanol abc transporter, encoded by PP_2673 and PP_2676.
- ATP [cytosol] + H2O [cytosol] + Phenethylamine [compartment p] => ADP [cytosol] + H+ [cytosol] + Phenethylamine [cytosol] + Phosphate [cytosol]. Phenyl ethylamine transport via ABC system periplasm, encoded by PP_3466.
- ATP [cytosol] + H2O [cytosol] + Diphosphate [compartment p] => ADP [cytosol] + H+ [cytosol] + Phosphate [cytosol] + Diphosphate [cytosol]. phosphate transport via ABC system uptake periplasm, encoded by (PP_5327 and PP_5326 and PP_5328 and PP_5329) or (PP_2658 and PP_2659 and PP_2657 and PP_2656).
- ATP [cytosol] + H2O [cytosol] + Siroheme [compartment p] => ADP [cytosol] + H+ [cytosol] + Phosphate [cytosol] + Siroheme [cytosol]. siroheme transport via ABC system periplasm to cytosol, encoded by PP_4689 and PP_4687 and PP_4688 and PP_4686.
- ATP [cytosol] + H2O [cytosol] + Pentanesulfonate [compartment p] => ADP [cytosol] + H+ [cytosol] + Pentanesulfonate [cytosol] + Phosphate [cytosol]. pentanesulfonate transport via ABC system periplasm, encoded by (PP_0237 and PP_0240 and PP_0239) or (PP_0233 and PP_0232 and PP_0231).